Organism: Bos taurus
Category: Metabolic
Propagated by homology from PW041599

## Summary
A triglyceride (TG, triacylglycerol, TAG, or triacylglyceride) is an ester derived from glycerol and three fatty acids. Triglycerides are the main constituents of body fat in humans and other animals, as well as vegetable fat. They are also present in the blood to enable the bidirectional transference of adipose fat and blood glucose from the liver, and are a major component of human skin oils. (Wikipedia) De novo biosynthesis of triglycerides is also known as the phosphatidic acid pathway, and it is mainly associated with the liver and adipose tissue. All membrane-localized enzymes are coloured dark green in the image. First, dihydroxyacetone phosphate (or glycerone phosphate) from glycolysis is used by the cytosolic enzyme glycerol-3-phosphate dehydrogenase [NAD(+)] to synthesize sn-glycerol 3-phosphate. Second, the mitochondrial outer membrane enzyme glycerol-3-phosphate acyltransferase esterifies an acyl-group to the sn-1 position of sn-glycerol 3-phosphate to form 1-acyl-sn-glycerol 3-phosphate (lysophosphatidic acid or LPA). The next three steps are localized to the endoplasmic reticulum membrane. The enzyme 1-acyl-sn-glycerol-3-phosphate acyltransferase converts LPA into phosphatidic acid (1,2-diacyl-sn-glycerol 3-phosphate) by esterifying an acyl-group to the sn-2 position of the glycerol backbone. Next, magnesium-dependent phosphatidate phosphatase catalyzes the conversion of phosphatidic acid into diacylglycerol. Last, the enzyme diacylglycerol O-acyltransferase synthesizes triacylglycerol from diacylglycerol and a fatty acyl-CoA.

## Reactions among these elements
1. Dihydroxyacetone phosphate + NADH => Glycerol 3-phosphate + NAD; catalysed by Glycerol-3-phosphate dehydrogenase [NAD(+)], cytoplasmic (GPD1)
2. Isoeicosanoyl-CoA + Glycerol 3-phosphate => Coenzyme A + LysoPA(i-20:0/0:0); catalysed by Glycerol-3-phosphate acyltransferase (GNPAT)
3. LysoPA(i-20:0/0:0) + Isotetracosanoyl-CoA => Coenzyme A + PA(i-20:0/i-24:0); catalysed by 1-Acyl-sn-glycerol-3-phosphate acyltransferase (AGPAT1)
4. PA(i-20:0/i-24:0) + Water => DG(i-20:0/i-24:0/0:0) + Phosphate; catalysed by Phosphatidate phosphatase
5. DG(i-20:0/i-24:0/0:0) + Anteisoheneicosanoyl-CoA => TG(i-20:0/i-24:0/a-21:0) + Coenzyme A; catalysed by Diacylglycerol O-acyltransferase

## Proteins
Glycerol-3-phosphate dehydrogenase [NAD(+)], cytoplasmic (GPD1, Q5EA88)

## Metabolites
Anteisoheneicosanoyl-CoA; Coenzyme A; DG(i-20:0/i-24:0/0:0); Dihydroxyacetone phosphate; Glycerol 3-phosphate; Hydrogen Ion; Isoeicosanoyl-CoA; Isotetracosanoyl-CoA; LysoPA(i-20:0/0:0); NAD; NADH; PA(i-20:0/i-24:0); Phosphate; TG(i-20:0/i-24:0/a-21:0); Water

Pathway: De Novo Triacylglycerol Biosynthesis TG(i-20:0/i-24:0/a-21:0) (PW166035)